A KEGG organism pathway
Organism: Bacillus velezensis TrigoCor1448 (Prokaryotes > Bacteria > Bacilli > Bacillus)
Derived from the reference map by orthology, which does not show that the pathway is active here.

## Reactions
* 3-Oxopropanoate => Acetyl-CoA. 3-Oxopropanoate + CoA + NAD+ <=> Acetyl-CoA + CO2 + NADH + H+ (R00705, EC 1.2.1.18, 1.2.1.27). Catalysed by malonate-semialdehyde dehydrogenase (acetylating) / methylmalonate-semialdehyde dehydrogenase: AJ82_20745.
* 3-Oxopropanoate => Acetyl-CoA. 3-Oxopropanoate + CoA + NADP+ <=> Acetyl-CoA + CO2 + NADPH + H+ (R00706, EC 1.2.1.18). Catalysed by malonate-semialdehyde dehydrogenase (acetylating) / methylmalonate-semialdehyde dehydrogenase: AJ82_20745.
* beta-Alanine <=> 3-Oxopropanoate. beta-Alanine + 2-Oxoglutarate <=> 3-Oxopropanoate + L-Glutamate (R00908, EC 2.6.1.19). Catalysed by 4-aminobutyrate aminotransferase / (S)-3-amino-2-methylpropionate transaminase / 5-aminovalerate transaminase: AJ82_02285.
* beta-Alanine => Pantothenate. ATP + (R)-Pantoate + beta-Alanine <=> AMP + Diphosphate + Pantothenate (R02473, EC 6.3.2.1). Catalysed by pantoate--beta-alanine ligase: AJ82_11685.
* L-Aspartate => beta-Alanine. L-Aspartate <=> beta-Alanine + CO2 (R00489, EC 4.1.1.11). Catalysed by aspartate 1-decarboxylase: AJ82_11680.
* 3-Aminopropanal => beta-Alanine. 3-Aminopropanal + NAD+ + H2O <=> beta-Alanine + NADH + H+ (R00904, EC 1.2.1.3). Catalysed by aldehyde dehydrogenase (NAD+): AJ82_10825, AJ82_15095, AJ82_20805.
* 4-Aminobutyraldehyde => 4-Aminobutanoate. 4-Aminobutyraldehyde + NAD+ + H2O <=> 4-Aminobutanoate + NADH + H+ (R02549, EC 1.2.1.3). Catalysed by aldehyde dehydrogenase (NAD+): AJ82_10825, AJ82_15095, AJ82_20805.

## Compounds on the reference map, across all species
Acetyl-CoA; L-Aspartate; Malonyl-CoA; beta-Alanine; Propanoyl-CoA; Uracil; L-Histidine; 3-Oxopropanoate; Spermidine; 4-Aminobutanoate; Malonate; Carnosine; 5,6-Dihydrouracil; 4-Aminobutyraldehyde; Spermine; Propynoate; Pantothenate; Propenoyl-CoA; 1,3-Diaminopropane; 3-Hydroxypropanoate; N-Acetyl-beta-alanine; beta-Alanyl-N(pi)-methyl-L-histidine; beta-Alanyl-CoA; 3-Ureidopropionate; D-4'-Phosphopantothenate; Quinolinate; beta-Alanyl-L-arginine; beta-Alanyl-L-lysine; 3-Aminopropanal; 3-Hydroxypropionyl-CoA; beta-Nitropropanoate; 3-Aminopropiononitrile

The pathway described above: beta-Alanine metabolism - Bacillus velezensis TrigoCor1448
KEGG pathway bamt00410
Class: Metabolism > Metabolism of other amino acids

## Related pathways
* Fatty acid biosynthesis; Pyrimidine metabolism; Alanine, aspartate and glutamate metabolism; Arginine and proline metabolism; Cyanoamino acid metabolism; Propanoate metabolism; Pantothenate and CoA biosynthesis
